One subsystem of ZS_bin_24_pep (JianfengLiu1/Biohydrogen_GEMs_iMeta), a genome-scale metabolic model of an organism or community that the file does not name: 6 reactions and 5 genes.
The model file names no subsystems; reactions are grouped by the subsystem or pathway that their identifiers have in BiGG, VMH, KEGG or MetaCyc, so a group may be only a fragment of its pathway.

reaction | equation | compartment | EC | gene rule | PMID
Citrate synthase | Acetyl-CoA + H2O + Oxaloacetate → Citrate + CoA + H+ | cytosol | 2.3.3.1, 2.3.3.16, 2.3.3.3 | ZS_bin_24_GM000538 | -
Aconitase (half-reaction A, Citrate hydro-lyase) | Citrate ⇌ Cis-Aconitate + H2O | cytosol | 4.2.1.3 | ZS_bin_24_GM001025 | -
Aconitase (half-reaction B, Isocitrate hydro-lyase) | Cis-Aconitate + H2O ⇌ Isocitrate | cytosol | 4.2.1.3 | ZS_bin_24_GM001025 | -
Isocitrate dehydrogenase (NADP) | Isocitrate + NADP+ ⇌ 2-Oxoglutarate + CO2 + NADPH | cytosol | 1.1.1.42 | ZS_bin_24_GM001024 | -
2-Oxogluterate dehydrogenase | 2-Oxoglutarate + CoA + NAD+ → CO2 + NADH + Succinyl-CoA | cytosol | 1.2.1.52, 1.2.4.2, 1.8.1.4, 2.3.1.61 | ZS_bin_24_GM000638 | -
Fumarase | Fumarate + H2O ⇌ L-Malate | cytosol | 4.2.1.2 | ZS_bin_24_GM000298 | -

Genes: ZS_bin_24_GM001025, ZS_bin_24_GM000638, ZS_bin_24_GM000538, ZS_bin_24_GM000298, ZS_bin_24_GM001024

Subsystem: Citric Acid Cycle